Phenylalanine metabolism in Lysinibacillus sphaericus OT4b 31
Subsystem of AGORA2 Lysinibacillus sphaericus OT4b 31, a genome-scale metabolic model of Lysinibacillus sphaericus OT4b 31, version 2.01. It holds 17 reactions and 27 genes.
Reactions are grouped by the subsystem they have in other AGORA2 strains.

reaction | equation | compartment | EC | gene rule | PMID
(E)-cinnamoyl-CoA:(R)-phenyllactate CoA-transferase | (E)-Cinnamoyl-CoA + Phenyllactate <=> trans-Cinnamate + (R)-Phenyllactyl-CoA | cytoplasm | - | WP_010857699.1 | -
L-Phenylalanine ammonia-lyase | L-phenylalanine <=> trans-Cinnamate + Ammonium | cytoplasm | - | H131_RS03285 or WP_036129772.1 | -
3-deoxy-D-arabino-heptulosonate 7-phosphate synthetase | D-Erythrose 4-phosphate + Water + Phosphoenolpyruvate => 2-Dehydro-3-deoxy-D-arabino-heptonate 7-phosphate + hydrogenphosphate | cytoplasm | 4.1.2.15 | H131_RS16230 and unknown genes | -
3-dehydroquinate synthase | 2-Dehydro-3-deoxy-D-arabino-heptonate 7-phosphate => 3-Dehydroquinate + hydrogenphosphate | cytoplasm | 4.2.3.4 | WP_010858813.1 or H131_RS09100 | -
3-dehydroquinate dehydratase, irreversible | 3-Dehydroquinate => 3-Dehydroshikimate + Water | cytoplasm | 4.2.1.10 | H131_RS13680 or WP_010859761.1 | -
shikimate dehydrogenase | 3-Dehydroshikimate + proton + Nicotinamide adenine dinucleotide phosphate - reduced <=> Nicotinamide adenine dinucleotide phosphate + Shikimate | cytoplasm | 1.1.1.25 | H131_RS14640 or WP_010859956.1 | -
shikimate kinase | ATP + Shikimate => ADP + proton + Shikimate 5-phosphate | cytoplasm | 2.7.1.71 | 1285586.5.2940_1.peg | -
3-phosphoshikimate 1-carboxyvinyltransferase | Phosphoenolpyruvate + Shikimate 5-phosphate <=> 5-O-(1-Carboxyvinyl)-3-phosphoshikimate + hydrogenphosphate | cytoplasm | 2.5.1.19 | 1285586.5.1889.peg | -
chorismate synthase | 5-O-(1-Carboxyvinyl)-3-phosphoshikimate => chorismate + hydrogenphosphate | cytoplasm | 4.2.3.5 | 1285586.5.1884_9.peg | -
chorismate mutase | chorismate => Prephenate | cytoplasm | 5.4.99.5 | 1285586.5.1886_11.peg or 1285586.5.3432_10.peg | -
L-arogenate:2-oxoglutarate aminotransferase | L-Arogenate + Oxaloacetate <=> L-aspartate + Prephenate | cytoplasm | 2.6.1.57 | 1285586.5.1887_17_20.peg or 1285586.5.1887_17_20.peg or 1285586.5.1993_21.peg or 1285586.5.2514_21.peg or 1285586.5.2825_21.peg or 1285586.5.3717_21.peg or 1285586.5.3766_21.peg or 1285586.5.4209_21.peg or 1285586.5.4688_21.peg | -
prephenate dehydratase | proton + Prephenate => Carbon dioxide + Water + keto-phenylpyruvate | cytoplasm | 4.2.1.51 | 1285586.5.3191_13.peg | -
D-Phenylalanine:2-oxoglutarate aminotransferase | 2-Oxoglutarate + D-Phenylalanine <=> D-Glutamate + keto-phenylpyruvate | cytoplasm | - | WP_036130688.1 | -
Phenylalanine Transaminase | 2-Oxoglutarate + L-phenylalanine <=> L-glutamate + keto-phenylpyruvate | cytoplasm | 2.6.1.1, 2.6.1.42, 2.6.1.5, 2.6.1.57, 2.6.1.58, 2.6.1.9 | 1285586.5.1887_17_20.peg or 1285586.5.1887_17_20.peg or 1285586.5.1993_21.peg or 1285586.5.2514_21.peg or 1285586.5.2825_21.peg or 1285586.5.3717_21.peg or 1285586.5.3766_21.peg or 1285586.5.4209_21.peg or 1285586.5.4688_21.peg | -
3,4-Dihydroxy-L-phenylalanine:2-oxoglutarate aminotransferase | 2 L-dopa + 2 2-Oxoglutarate <=> 2 3-(4-hydroxyphenyl)pyruvate + 2 L-glutamate + O2 | cytoplasm | - | WP_010859869.1 | -
2-hydroxy-6-ketonona-2,4-dienedioic acid hydrolase | Water + 2-Hydroxy-6-oxonona-2,4-diene-1,9-dioate => proton + 2-Oxopent-4-enoate + Succinate | cytoplasm | 3.7.1.- | H131_RS13230 | -
2-hydroxy-6-ketononotrienedioate hydrolase | Water + 2-hydroxy-6-ketononatrienedioate => Fumarate + proton + 2-Oxopent-4-enoate | cytoplasm | 3.7.1.14 | H131_RS13230 | -